One subsystem of AGORA2 Streptococcus mutans NLML1, a genome-scale metabolic model of Streptococcus mutans NLML1, version 2.01: 19 reactions and 19 genes.

- N-acetyl-L-glutamate(2-) + ATP => N-acetyl-L-gamma-glutamyl phosphate(3-) + ADP in the cytosol. acetylglutamate kinase (EC 2.7.2.8), encoded by 857114.3.1310_19_1.peg.
- N(2)-acetyl-L-ornithine + Carbamoyl phosphate => N-Acetyl-L-citrulline + phosphate in the cytosol. N-acetylornithine carbamoyltransferase (EC 2.1.3.9), encoded by SMU89_RS00755 or WP_002276060.1.
- N(2)-acetyl-L-ornithine + 2-Oxoglutarate <=> 2-acetamido-5-oxopentanoate + L-glutamate in the cytosol. acetylornithine transaminase (EC 2.6.1.11), encoded by 857114.3.1311_7.peg.
- ATP + L-glutamate => ADP + L-Glutamate 5-phosphate in the cytosol. glutamate 5-kinase (EC 2.7.2.11), encoded by 857114.3.1280.peg.
- L-Glutamate 5-phosphate + H+ + NADPH <=> L-Glutamate 5-semialdehyde + NADP+ + phosphate in the cytosol. Glutamate-5-semialdehyde dehydrogenase, reversible (EC 1.2.1.41), encoded by 857114.3.1279.peg.
- S-Adenosyl-L-methionine + H+ => S-Adenosylmethioninamine + CO2 in the cytosol. Adenosylmethionine Decarboxylase (EC 4.1.1.50), no gene assigned.
- 4-Guanidinobutanamide + H2O => 4-Guanidinobutanoate + Ammonium in the cytosol. amidase (EC 3.5.1.4), encoded by SMU89_RS07035.
- 4-Aminobutanoate + L-arginine <=> 4-Guanidinobutanoate + Ornithine in the cytosol. L-Arginine:glycine amidinotransferase, encoded by SMU89_RS01485.
- H2O + 2-Phenylacetamide => Ammonium + phenylacetate in the cytosol. amidase (EC 3.5.1.4), encoded by SMU89_RS07035.
- Acetamide + H2O => Acetate + Ammonium in the cytosol. amidase (EC 3.5.1.4), encoded by SMU89_RS07035.
- Acrylamide + H2O => acrylate + Ammonium in the cytosol. amidase (EC 3.5.1.4), encoded by SMU89_RS07035.
- 2-Oxoglutarate + erythro-4-hydroxy-L-glutamate(1-) => 4-hydroxy-2-oxoglutarate(2-) + L-glutamate in the cytosol. L-Erythro-4-Hydroxyglutamate:2-Oxoglutarate Aminotransferase (EC 2.6.1.1), encoded by SMU89_RS08790 or SMU89_RS02980 or SMU89_RS05230 or WP_002275578.1.
- gamma-glutamyl-gamma-butyraldehyde + H2O + NADP+ <=> gamma-glutamyl-gamma aminobutyric acid + 2 H+ + NADPH in the cytosol. gamma-glutamyl-gamma aminobutyric acid dehydrogenase (EC 1.2.1.-), encoded by WP_002275788.1 or SMU89_RS07910.
- gamma-glutamyl-gamma-butyraldehyde + H2O + NAD+ <=> gamma-glutamyl-gamma aminobutyric acid + 2 H+ + NADH in the cytosol. Gamma-glutamyl-gamma aminobutyric acid dehydrogenase, NAD (EC 1.2.1.-), encoded by WP_002275788.1 or SMU89_RS07910.
- 5-Methylthioadenosine + H2O => 5-Methylthio-D-ribose + Adenine in the cytosol. methylthioadenosine nucleosidase (EC 3.2.2.16), encoded by SMU89_RS05160 and SMU89_RS05160.
- NADP+ + L-proline <=> 1-Pyrroline-5-carboxylate + 2 H+ + NADPH in the cytosol. L-ProlineNADP+ 5-oxidoreductase (EC 1.5.1.2), encoded by SMU89_RS03980 or WP_002276030.1.
- NAD+ + L-proline => 1-Pyrroline-5-carboxylate + 2 H+ + NADH in the cytosol. L-ProlineNAD+ 5-Oxidoreductase (EC 1.5.1.2, 1.5.99.8), encoded by WP_002276030.1 or SMU89_RS03980.
- Putrescine + Spermidine <=> trimethylenediaminium + Homospermidine in the cytosol. Spermidine:putrescine 4-aminobutyltransferase, encoded by SMU89_RS04960 or I6L88_RS01385.
- 2 Putrescine <=> Homospermidine + Ammonium in the cytosol. Putrescine:putrescine 4-aminobutyltransferase (ammonia-forming), encoded by SMU89_RS04960 or I6L88_RS01385.

Subsystem: Arginine and proline metabolism